Retinol metabolism in Chlorobium tepidum (strain ATCC 49652 / DSM 12025 / TLS)
Subsystem of Path2Models BMID000000141427, a genome-scale metabolic model of Chlorobium tepidum (strain ATCC 49652 / DSM 12025 / TLS). It holds 3 reactions and 2 genes.
The model assigns no subsystems; reactions are grouped by the KEGG pathway of their KEGG reaction, so a group may be only a fragment of its pathway. Arrows are two-way because the pipeline did not curate directions.

reaction | equation | compartment | EC | gene rule | PMID
MNXR4592_i: retinol:NAD+ oxidoreductase | H(+) + NADH(2-) + retinal <-> all-trans-retinol + NAD(+) | intracellular | 1.1.1.1, 1.1.1.105 | CT1275 | -
MNXR4593_i: retinol: NADP+ oxidoreductase | H(+) + retinal + NADPH <-> all-trans-retinol + NADP(+) | intracellular | 1.1.1.-, 1.1.1.105, 1.1.1.300 | CT1275 | -
MNXR6164_i: retinyl-palmitate palmitohydrolase | H2O + all-trans-retinyl palmitate <-> H(+) + palmitate + all-trans-retinol | intracellular | 3.1.1.-, 3.1.1.1, 3.1.1.13, 3.1.1.21, 3.1.1.3, 3.1.1.64 | MetaCyc_GHN0_1896_MONOMER | -